Glycerolipid metabolism in Levilactobacillus namurensis str. Chizuka 01
Subsystem of Lactobacillus namurensis str. Chizuka 01 (Tjmoutinho/Lactobacillus), a genome-scale metabolic model of Levilactobacillus namurensis str. Chizuka 01. It holds 4 reactions and 11 genes.
The model file names no subsystems; reactions are grouped by the subsystem or pathway that their identifiers have in BiGG, VMH, KEGG or MetaCyc, so a group may be only a fragment of its pathway.

- NAD + Glycerol <=> NADH + H+ + Glycerone in the cytosol. glycerol:NAD+ 2-oxidoreductase (EC 1.1.1.6), encoded by 1302286_._3_._peg_._2149 or 1302286_._3_._peg_._2149.
- ATP + Glycerol <=> ADP + H+ + Glycerol-3-phosphate in the cytosol. ATP:glycerol 3-phosphotransferase (EC 2.7.1.30), encoded by 1302286_._3_._peg_._1249 or 1302286_._3_._peg_._431.
- NAD + Glycerol <=> NADH + H+ + D-Glyceraldehyde in the cytosol. Glycerol:NAD+ oxidoreductase (EC 1.1.1.-, 1.1.1.1, 1.1.1.21), encoded by 1302286_._3_._peg_._1119 or 1302286_._3_._peg_._1433 or 1302286_._3_._peg_._1805 or 1302286_._3_._peg_._2151 or 1302286_._3_._peg_._413 or 1302286_._3_._peg_._430 or 1302286_._3_._peg_._544.
- NAD + 1,3-Propanediol <=> NADH + H+ + 3-Hydroxypropanal in the cytosol. propane-1,3-diol:NAD+ 1-oxidoreductase (EC 1.1.1.202), encoded by 1302286_._3_._peg_._1971 or 1302286_._3_._peg_._1971.